# Cardiolipin Biosynthesis CL(16:1(9Z)/16:1(9Z)/17:0cycw7/14:0) (SMP0670348)

Organism: Escherichia coli (strain SE11)
Category: Metabolite Pathway / Metabolic
Propagated by homology from SMP0641477

## Description
Phospholipids are membrane components in E. coli. The major phospholipids of E. coli are phosphatidylethanolamine, phosphatidylglycerol, and cardiolipin. All phospholipids contain sn-glycerol-3-phosphate esterified with fatty acids at the sn-1 and sn-2 positions. The reaction starts from a glycerone phosphate (dihydroxyacetone phosphate) produced in glycolysis. The glycerone phosphate is transformed into an sn-glycerol 3-phosphate (glycerol 3 phosphate) by NADPH-driven glycerol-3-phosphate dehydrogenase. sn-Glycerol 3-phosphate is transformed to a 1-acyl-sn-glycerol 3-phosphate (lysophosphatidic acid). This can be achieved by an sn-glycerol-3-phosphate acyltransferase that interacts either with a long-chain acyl-CoA or with an acyl-[acp]. The 1-acyl-sn-glycerol 3-phosphate is transformed into a 1,2-diacyl-sn-glycerol 3-phosphate (phosphatidic acid) through a 1-acylglycerol-3-phosphate O-acyltransferase. This compound is then converted into a CPD-diacylglycerol through a CTP phosphatidate cytididyltransferase. CPD-diacylglycerol can be transformed either into an L-1-phosphatidylserine or an L-1-phosphatidylglycerol-phosphate through a phosphatidylserine synthase or a phosphatidylglycerophosphate synthase, respectively. The L-1-phosphatidylserine transforms into L-1-phosphatidylethanolamine through a phosphatidylserine decarboxylase. On the other hand, L-1-phosphatidylglycerol-phosphate gets transformed into an L-1-phosphatidyl-glycerol through a phosphatidylglycerophosphatase. These 2 products combine to produce a cardiolipin and an ethanolamine. The L-1 phosphatidyl-glycerol can also interact with cardiolipin synthase resulting in a glycerol and a cardiolipin.